BiGGr 562_63869: Citric Acid Cycle
Organism: Escherichia coli (genome 562.63869)
14 reactions and 16 genes.
The model file names no subsystems; reactions are grouped by the subsystem or pathway that their identifiers have in BiGG, VMH, KEGG or MetaCyc, so a group may be only a fragment of its pathway.

- 2-demethylmenaquinol-8 + fumarate(2-) → 2-demethylmenaquinone-8 + succinate(2-) in the cytosol. fumarate reductase (EC 1.3.99.1), encoded by HJCGBEEI_04545 and HJCGBEEI_04544 and HJCGBEEI_04546 and HJCGBEEI_04547.
- ATP(4-) + coenzyme A(4-) + succinate(2-) ⇌ ADP(3-) + phosphate + succinyl-CoA(5-) in the cytosol. succinyl-CoA synthetase (ADP-forming) (EC 6.2.1.5), encoded by HJCGBEEI_00787 and HJCGBEEI_00786.
- fumarate(2-) + H2O ⇌ (S)-malate(2-) in the cytosol. fumarase (EC 4.2.1.2), encoded by HJCGBEEI_01724 or HJCGBEEI_04491 or HJCGBEEI_01723.
- (S)-malate(2-) + NAD(1-) ⇌ hydron + NADH(2-) + oxaloacetate(2-) in the cytosol. malate dehydrogenase (EC 1.1.1.299, 1.1.1.37), encoded by HJCGBEEI_03508.
- acetyl-CoA(4-) + H2O + oxaloacetate(2-) → citrate(3-) + coenzyme A(4-) + hydron in the cytosol. citrate synthase (EC 2.3.3.1, 2.3.3.16, 2.3.3.3), encoded by HJCGBEEI_00777.
- citrate(3-) ⇌ cis-aconitate(3-) + H2O in the cytosol. aconitase (half-reaction A, Citrate hydro-lyase), encoded by HJCGBEEI_00143 or HJCGBEEI_01427.
- cis-aconitate(3-) + H2O ⇌ isocitrate(3-) in the cytosol. aconitase (half-reaction B, Isocitrate hydro-lyase) (EC 4.2.1.3), encoded by HJCGBEEI_00143 or HJCGBEEI_01427.
- isocitrate(3-) + NADP(3-) ⇌ 2-oxoglutarate(2-) + CO2 + NADPH(4-) in the cytosol. isocitrate dehydrogenase (NADP) (EC 1.1.1.42), encoded by HJCGBEEI_01290.
- 2-oxoglutarate(2-) + coenzyme A(4-) + NAD(1-) → CO2 + NADH(2-) + succinyl-CoA(5-) in the cytosol. 2-Oxogluterate dehydrogenase (EC 1.2.1.52, 1.2.4.2, 1.8.1.4), encoded by GAP.
- citrate(3-) → acetate + oxaloacetate(2-) in the cytosol. Citrate lyase (EC 4.1.3.6), encoded by GAP.
- (S)-malate(2-) + menaquinone-8 → menaquinol-8 + oxaloacetate(2-) in the cytosol. Malate dehydrogenase (menaquinone 8 as acceptor), encoded by HJCGBEEI_02363.
- fumarate(2-) + menaquinol-8 → menaquinone-8 + succinate(2-) in the cytosol. fumarate reductase, encoded by HJCGBEEI_04545 and HJCGBEEI_04544 and HJCGBEEI_04546 and HJCGBEEI_04547.
- (S)-malate(2-) + ubiquinone-8 → oxaloacetate(2-) + ubiquinol-8 in the cytosol. Malate dehydrogenase (ubiquinone 8 as acceptor), encoded by HJCGBEEI_02363.
- (S)-malate(2-) + dioxygen → hydrogen peroxide + oxaloacetate(2-) in the cytosol. malate oxidase (EC 1.1.5.4), no gene assigned.